AGORA 1.03 Staphylococcus capitis QN1: Nucleotide interconversion
Organism: Staphylococcus capitis QN1
73 reactions and 35 genes.

reaction | equation | compartment | EC | gene rule | PMID
23PDE2: 2,3-Cyclic UMP 3-nucleotidohydrolase | 2,3-cyclic UMP(1-) + Water => 3-UMP(2-) + proton | cytosol | - | g.25284.CDS.1646 or g.25284.CDS.2157 | -
23PDE4: 2,3-Cyclic CMP 3-nucleotidohydrolase | 2,3-Cyclic CMP + Water => 3-cmp + proton | cytosol | - | g.25284.CDS.2157 or g.25284.CDS.1646 | -
23PDE7: 2,3-Cyclic AMP 3-nucleotidohydrolase | 2,3-Cyclic AMP + Water => 3-AMP(2-) + proton | cytosol | - | g.25284.CDS.1646 or g.25284.CDS.2157 | -
23PDE9: 2,3-Cyclic GMP 3-nucleotidohydrolase | 2,3-Cyclic GMP + Water => 3-GMP + proton | cytosol | - | g.25284.CDS.2157 or g.25284.CDS.1646 | -
ADAD: deoxycytidine kinase | ATP + Deoxycytidine <=> ADP + dCMP + proton | cytosol | - | - | -
CYTK2: Cytidylate Kinase (dCMP) | ATP + dCMP <=> ADP + dCDP | cytosol | 2.7.4.13, 2.7.4.14, 2.7.4.25 | g.25284.CDS.669 | -
ADK8: adenylate kinase (dCTP) | AMP + dCTP <=> ADP + dCDP | cytosol | - | 1189311.3.peg.1585 | -
NDPK7: Nucleoside-Diphosphate Kinase (ATP:dCDP) | ATP + dCDP <=> ADP + dCTP | cytosol | 2.7.4.6 | g.25284.CDS.875 | -
ADK1: Adenylate Kinase | AMP + ATP <=> 2 ADP | cytosol | 2.7.4.3 | 1189311.3.peg.1585 | -
ADK3: Adentylate Kinase (GTP) | AMP + GTP <=> ADP + GDP | cytosol | 2.7.4.10, 2.7.4.4 | 1189311.3.peg.1585 | -
ADNCYC: Adenylate Cyclase | ATP => 3,5-cyclic AMP(1-) + Diphosphate | cytosol | 4.6.1.1 | ((g.25284.CDS.2250)) or ((g.25284.CDS.2250)) | -
ADPRDP: ADPribose Diphosphatase | ADPribose + Water => AMP + 2 proton + alpha-D-Ribose 5-phosphate | cytosol | 3.6.1.13 | g.25284.CDS.881 | -
ADSELK: Adenylyl-Selenate Kinase | Adenylylselenate + ATP => 3-Phosphoadenylylselenate + ADP + proton | cytosol | 2.7.1.25 | 1189311.3.peg.1175 | -
ADSK: Adenylyl-Sulfate Kinase | 5-adenylyl sulfate(2-) + ATP => ADP + proton + Phosphoadenosine phosphosulfate | cytosol | 2.7.1.25 | 1189311.3.peg.1175 | -
BPNT: 3, 5-Bisphosphate Nucleotidase | Water + adenosine 3,5-bismonophosphate(4-) => AMP + hydrogenphosphate | cytosol | 3.1.3.7, 3.1.3.97 | unknown gene | -
CYTDK1: ATPcytidine 5-Phosphotransferase | ATP + Cytidine => ADP + CMP + proton | cytosol | 2.7.1.213, 2.7.1.48 | g.25284.CDS.521 | -
CYTDK2: cytidine kinase (GTP) | Cytidine + GTP => CMP + GDP + proton | cytosol | 2.7.1.213, 2.7.1.48 | g.25284.CDS.521 | -
CYTK1: Cytidylate Kinase (CMP) | ATP + CMP <=> ADP + CDP | cytosol | 2.7.4.14, 2.7.4.25 | g.25284.CDS.669 | -
ADK5: adenylate kinase (CTP) | AMP + CTP <=> ADP + CDP | cytosol | - | 1189311.3.peg.1585 | -
NDPK3: Nucleoside-Diphosphate Kinase (ATP:CDP) | ATP + CDP <=> ADP + CTP | cytosol | 2.7.4.6 | g.25284.CDS.875 | -
RNTR3: ribonucleoside-triphosphate reductase (CTP) | CTP + Reduced thioredoxin => dCTP + Water + Oxidized thioredoxin | cytosol | 1.17.4.2 | g.25284.CDS.1882 | -
RNDR3: Ribonucleoside-Diphosphate Reductase (CDP) | CDP + Reduced thioredoxin => dCDP + Water + Oxidized thioredoxin | cytosol | 1.17.4.1 | (g.25284.CDS.684) and (g.25284.CDS.486) and (g.25284.CDS.557) | -
DURIK1: Deoxyuridine Kinase (ATP:Deoxyuridine) | ATP + Deoxyuridine => ADP + dUMP + proton | cytosol | 2.7.1.145, 2.7.1.21 | g.25284.CDS.1193 | -
TMDS: Thymidylate Synthase | dUMP + 5,10-Methylenetetrahydrofolate => 7,8-Dihydrofolate + dTMP | cytosol | 2.1.1.45 | g.25284.CDS.405 | -
DTMPK: DTMP Kinase | ATP + dTMP => ADP + dTDP | cytosol | 2.7.4.12, 2.7.4.13, 2.7.4.9 | g.25284.CDS.2195 | -
ADK10: adenylate kinase (dTTP) | AMP + dTTP <=> ADP + dTDP | cytosol | - | 1189311.3.peg.1585 | -
NDPK4: Nucleoside-Diphosphate Kinase (ATP:dTDP) | ATP + dTDP <=> ADP + dTTP | cytosol | 2.7.4.6 | g.25284.CDS.875 | -
URIDK3: ATP:dUMP Phosphotransferase | ATP + dUMP <=> ADP + dUDP | cytosol | - | g.25284.CDS.2058 | -
ADK11: adenylate kinase (dUTP) | AMP + dUTP <=> ADP + dUDP | cytosol | - | 1189311.3.peg.1585 | -
NDPK6: Nucleoside-Diphosphate Kinase (ATP:dUDP) | ATP + dUDP <=> ADP + dUTP | cytosol | 2.7.4.6 | g.25284.CDS.875 | -
DURIPP: Deoxyuridine Phosphorylase | Deoxyuridine + hydrogenphosphate <=> 2-Deoxy-D-ribose 1-phosphate + uracil | cytosol | 2.4.2.1, 2.4.2.2, 2.4.2.3 | ((g.25284.CDS.1332)) or ((g.25284.CDS.1644)) | -
INSH: Inosine hydrolase | Water + Inosine => Hypoxanthine + D-ribose | cytosol | 3.2.2.1, 3.2.2.2, 3.2.2.8 | g.25284.CDS.1431 or g.25284.CDS.2027 | -
NDPK1: Nucleoside-Diphosphate Kinase (ATP:GDP) | ATP + GDP <=> ADP + GTP | cytosol | 2.7.4.6 | g.25284.CDS.875 | -
NDPK2: Nucleoside-Diphosphate Kinase (ATP:UDP) | ATP + UDP <=> ADP + UTP | cytosol | 2.7.4.6 | 1189311.3.peg.239 | -
CTPS1: CTP Synthase (NH3) | ATP + Ammonium + UTP => ADP + CTP + 2 proton + hydrogenphosphate | cytosol | 6.3.4.2 | ((g.25284.CDS.1497)) or ((g.25284.CDS.1955)) | -
CYTDK4: UTPcytidine 5-phosphotransferase | Cytidine + UTP => CMP + proton + UDP | cytosol | - | g.25284.CDS.521 | -
RNTR4: ribonucleoside-triphosphate reductase (UTP) | Reduced thioredoxin + UTP => dUTP + Water + Oxidized thioredoxin | cytosol | 1.17.4.2 | g.25284.CDS.1882 | -
UTPATPT: Uridine triphosphate:AMP phosphotransferase | AMP + UTP <=> ADP + UDP | cytosol | - | 1189311.3.peg.1585 | -
NTD7: 5-Nucleotidase (AMP) | AMP + Water => Adenosine + hydrogenphosphate | cytosol | 3.1.3.5 | g.25284.CDS.1105 | -
ADNK1: Adenosine Kinase | Adenosine + ATP => ADP + AMP + proton | cytosol | 2.7.1.20, 2.7.1.74 | g.25284.CDS.69 | -
PUNP1: Purine-Nucleoside Phosphorylase (Adenosine) | Adenosine + hydrogenphosphate <=> Adenine + alpha-D-Ribose 1-phosphate | cytosol | 2.4.2.1 | g.25284.CDS.1332 | -
PUNP7: Purine-Nucleoside Phosphorylase (Xanthosine) | hydrogenphosphate + xanthosine <=> alpha-D-Ribose 1-phosphate + Xanthine | cytosol | 2.4.2.-, 2.4.2.1 | g.25284.CDS.1332 | -
RNDR1: Ribonucleoside-Diphosphate Reductase (ADP) | ADP + Reduced thioredoxin => dADP + Water + Oxidized thioredoxin | cytosol | 1.17.4.1 | (g.25284.CDS.684) and (g.25284.CDS.486) and (g.25284.CDS.557) | -
ADK7: adenylate kinase (dATP) | AMP + dATP <=> ADP + dADP | cytosol | - | 1189311.3.peg.1585 | -
GK2: guanylate kinase (GMPdATP) | dATP + GMP <=> dADP + GDP | cytosol | 2.7.4.8 | g.25284.CDS.2058 | -
NDPK8: Nucleoside-Diphosphate Kinase (ATP:dADP) | ATP + dADP <=> ADP + dATP | cytosol | 2.7.4.6 | g.25284.CDS.875 | -
r0345: ATP:AMP Phosphotransferase Ec:2.7.4.11 | ATP + dAMP(2-) <=> ADP + dADP | cytosol | - | g.25284.CDS.1268 | -
RNDR2: Ribonucleoside-Diphosphate Reductase (GDP) | GDP + Reduced thioredoxin => dGDP + Water + Oxidized thioredoxin | cytosol | 1.17.4.1 | (g.25284.CDS.486) and (g.25284.CDS.557) and (g.25284.CDS.684) | -
ADK9: adenylate kinase (dGTP) | AMP + dGTP <=> ADP + dGDP | cytosol | - | 1189311.3.peg.1585 | -
DGK1: Deoxyguanylate Kinase (dGMP:ATP) | ATP + dGMP <=> ADP + dGDP | cytosol | 2.7.4.12, 2.7.4.13, 2.7.4.8 | ((g.25284.CDS.2058)) or ((g.25284.CDS.2058)) | -
NDPK5: Nucleoside-Diphosphate Kinase (ATP:dGDP) | ATP + dGDP <=> ADP + dGTP | cytosol | 2.7.4.6 | g.25284.CDS.875 | -
NTPTP1: Nucleoside triphosphate tripolyhydrolase | dGTP + Water => Deoxyguanosine + triphosphate(5-) | cytosol | 3.1.5.1 | g.25284.CDS.1526 | -
r0456: ATP:Deoxyguanosine 5-Phosphotransferase | ATP + Deoxyguanosine => ADP + dGMP + proton | cytosol | - | ((g.25284.CDS.1796 or g.25284.CDS.1540) and (g.25284.CDS.1540 or g.25284.CDS.1796)) or ((g.25284.CDS.1540 or g.25284.CDS.1796)) | -
NTD8: 5-Nucleotidase (dGMP) | dGMP + Water => Deoxyguanosine + hydrogenphosphate | cytosol | 3.1.3.5, 3.1.3.89 | g.25284.CDS.1105 | -
ADK2: adenylate kinase (Inorganic triphosphate) | AMP + triphosphate(5-) <=> ADP + Diphosphate | cytosol | 2.7.4.3 | g.25284.CDS.1268 | -
RNDR4: Ribonucleoside-Diphosphate Reductase (UDP) | Reduced thioredoxin + UDP => dUDP + Water + Oxidized thioredoxin | cytosol | 1.17.4.1 | (g.25284.CDS.557) and (g.25284.CDS.486) and (g.25284.CDS.684) | -
RNTR1: ribonucleoside-triphosphate reductase (ATP) | ATP + Reduced thioredoxin => dATP + Water + Oxidized thioredoxin | cytosol | 1.17.4.2 | g.25284.CDS.1882 | -
RNTR2: ribonucleoside-triphosphate reductase (GTP) | GTP + Reduced thioredoxin => dGTP + Water + Oxidized thioredoxin | cytosol | 1.17.4.2 | g.25284.CDS.1882 | -
TMDK1: Thymidine Kinase (ATP:Thymidine) | ATP + Thymidine => ADP + dTMP + proton | cytosol | 2.7.1.145, 2.7.1.21 | g.25284.CDS.1193 | -
UMPK: UMP Kinase | ATP + UMP <=> ADP + UDP | cytosol | 2.7.4.14, 2.7.4.22, 2.7.4.4 | 1189311.3.peg.28 | -
ADSS: Adenylosuccinate Synthase | L-aspartate(1-) + GTP + IMP => N6-(1,2-Dicarboxyethyl)-AMP + GDP + 2 proton + hydrogenphosphate | cytosol | 6.3.4.4 | 1189311.3.peg.945 | -
CYTDK3: ITPcytidine 5-phosphotransferase | Cytidine + ITP(3-) => CMP + proton + IDP(3-) | cytosol | - | g.25284.CDS.669 | -
NDPK9: Nucleoside-Diphosphate Kinase (ATP:IDP) | ATP + IDP(3-) <=> ADP + ITP(3-) | cytosol | 2.7.4.6 | g.25284.CDS.875 | -
DADNK: Deoxyadenosine Kinase | ATP + 2-deoxyadenosine => ADP + dAMP(2-) + proton | cytosol | 2.7.1.145, 2.7.1.74, 2.7.1.76 | (g.25284.CDS.1540 or g.25284.CDS.1796) and (g.25284.CDS.1796 or g.25284.CDS.1540) | -
NTD6: 5-Nucleotidase (dAMP) | dAMP(2-) + Water => 2-deoxyadenosine + hydrogenphosphate | cytosol | 3.1.3.5, 3.1.3.89 | g.25284.CDS.1105 | -
GK1: Guanylate Kinase (GMP:ATP) | ATP + GMP <=> ADP + GDP | cytosol | 2.7.4.8 | ((g.25284.CDS.2058)) or ((g.25284.CDS.2058)) | -
GMPR: GMP Reductase | GMP + 2 proton + Nicotinamide adenine dinucleotide phosphate - reduced => IMP + Nicotinamide adenine dinucleotide phosphate + Ammonium | cytosol | 1.7.1.7 | g.25284.CDS.257 | -
IMPD: IMP Dehydrogenase | Water + IMP + Nicotinamide adenine dinucleotide => proton + Nicotinamide adenine dinucleotide - reduced + Xanthosine 5-phosphate | cytosol | 1.1.1.205 | 1189311.3.peg.834 | -
GMPS2: GMP Synthase | ATP + L-glutamine + Water + Xanthosine 5-phosphate => AMP + L-glutamate(1-) + GMP + 2 proton + Diphosphate | cytosol | 6.3.5.2 | 1189311.3.peg.833 | -
NTD9: 5-Nucleotidase (GMP) | GMP + Water => Guanosine + hydrogenphosphate | cytosol | 3.1.3.5 | g.25284.CDS.1105 | -
GNNUC: Guanosine ribohydrolase | Guanosine + Water => Guanine + D-ribose | cytosol | 3.2.2.1, 3.2.2.8 | g.25284.CDS.1431 or g.25284.CDS.2027 | -
NTD10: 5-Nucleotidase (XMP) | Water + Xanthosine 5-phosphate => hydrogenphosphate + xanthosine | cytosol | 3.1.3.5 | g.25284.CDS.1105 | -
XTSNH: Xanthosine hydrolase | Water + xanthosine => D-ribose + Xanthine | cytosol | 3.2.2.1 | g.25284.CDS.1431 or g.25284.CDS.2027 | -